# Degradation of aromatic compounds - Salmonella enterica subsp. enterica serovar Schwarzengrund
KEGG pathway sew01220
Organism: Salmonella enterica subsp. enterica serovar Schwarzengrund (Prokaryotes > Bacteria > Enterobacteria > Salmonella)
The steps and any description are KEGG's general ones. This genome's genes are matched to them by orthology.
Class: Pathway map

[Homoprotocatechuate degradation, homoprotocatechuate => 2-oxohept-3-enedioate (module M00533, complete in this genome)]
(1) 3,4-Dihydroxyphenylacetate => 2-Hydroxy-5-carboxymethylmuconate semialdehyde. 3,4-Dihydroxyphenylacetate + Oxygen <=> 2-Hydroxy-5-carboxymethylmuconate semialdehyde (R03303, EC 1.13.11.15). Catalysed by 3,4-dihydroxyphenylacetate 2,3-dioxygenase: hpaD (SeSA_A1167).
(2) 2-Hydroxy-5-carboxymethylmuconate semialdehyde => 5-Carboxymethyl-2-hydroxymuconate. 2-Hydroxy-5-carboxymethylmuconate semialdehyde + NAD+ + H2O <=> 5-Carboxymethyl-2-hydroxymuconate + NADH + H+ (R04418, EC 1.2.1.60). Catalysed by 5-carboxymethyl-2-hydroxymuconic-semialdehyde dehydrogenase: hpaE (SeSA_A1166).
(3) 5-Carboxymethyl-2-hydroxymuconate <=> 5-Carboxy-2-oxohept-3-enedioate (R04379, EC 5.3.3.10). Catalysed by 5-carboxymethyl-2-hydroxymuconate isomerase: hpcD (SeSA_A1168).
(4) 5-Carboxy-2-oxohept-3-enedioate => 2-Hydroxyhepta-2,4-dienedioate. 5-Carboxy-2-oxohept-3-enedioate <=> 2-Hydroxyhepta-2,4-dienedioate + CO2 (R04380, EC 4.1.1.68). Catalysed by 5-oxopent-3-ene-1,2,5-tricarboxylate decarboxylase / 2-hydroxyhepta-2,4-diene-1,7-dioate isomerase: SeSA_A1165.
(5) 2-Hydroxyhepta-2,4-dienedioate => 2-Oxohept-3-enedioate. 2-Oxohept-3-enedioate <=> 2-Hydroxyhepta-2,4-dienedioate (R04134, EC 5.3.3.-). Catalysed by 5-oxopent-3-ene-1,2,5-tricarboxylate decarboxylase / 2-hydroxyhepta-2,4-diene-1,7-dioate isomerase: SeSA_A1165.

[Further reactions]
Acetaldehyde => Acetyl-CoA. Acetaldehyde + CoA + NAD+ <=> Acetyl-CoA + NADH + H+ (R00228, EC 1.2.1.10). Catalysed by acetaldehyde dehydrogenase / alcohol dehydrogenase: adhE (SeSA_A1882).
Phenol => 4-Hydroxybenzoate. 4-Hydroxybenzoate <=> Phenol + CO2 (R01238, EC 4.1.1.61). Catalysed by vanillate/4-hydroxybenzoate decarboxylase subunit C: kpdC (SeSA_A3072); flavin prenyltransferase: SeSA_A2586, kpdB (SeSA_A3071); vanillate/4-hydroxybenzoate decarboxylase subunit D: kpdD (SeSA_A3073).
4-Hydroxyphenylacetate => 3,4-Dihydroxyphenylacetate. 4-Hydroxyphenylacetate + Oxygen + NADH + H+ <=> 3,4-Dihydroxyphenylacetate + NAD+ + H2O (R02698, EC 1.14.14.9). Catalysed by 4-hydroxyphenylacetate 3-monooxygenase: hpaB (SeSA_A1163); flavin reductase (NADH): hpaC (SeSA_A1162).
1-Hydroxymethylnaphthalene => 1-Naphthaldehyde. 1-Hydroxymethylnaphthalene + NAD+ <=> 1-Naphthaldehyde + NADH + H+ (R06917, EC 1.1.1.1). Catalysed by S-(hydroxymethyl)glutathione dehydrogenase / alcohol dehydrogenase: SeSA_A1746; acetaldehyde dehydrogenase / alcohol dehydrogenase: adhE; alcohol dehydrogenase, propanol-preferring: SeSA_A1683; alcohol dehydrogenase: SeSA_A3881.
(2-Naphthyl)methanol => 2-Naphthaldehyde. (2-Naphthyl)methanol + NAD+ <=> 2-Naphthaldehyde + NADH + H+ (R06927, EC 1.1.1.1). Catalysed by S-(hydroxymethyl)glutathione dehydrogenase / alcohol dehydrogenase: SeSA_A1746; acetaldehyde dehydrogenase / alcohol dehydrogenase: adhE; alcohol dehydrogenase, propanol-preferring: SeSA_A1683; alcohol dehydrogenase: SeSA_A3881.

[Modules complete in this genome]
Homoprotocatechuate degradation, homoprotocatechuate => 2-oxohept-3-enedioate (M00533)
